Pathway: Propanoate metabolism - Bacillus subtilis subsp. spizizenii W23
KEGG pathway bss00640
Organism: Bacillus subtilis subsp. spizizenii W23 (Prokaryotes > Bacteria > Bacilli > Bacillus)
The steps and any description are KEGG's general ones. This genome's genes are matched to them by orthology.
Class: Metabolism > Carbohydrate metabolism

[Reactions]
  Propanoyl-CoA <=> Propenoyl-CoA. Electron-transferring flavoprotein + Propanoyl-CoA <=> Reduced electron-transferring flavoprotein + Propenoyl-CoA (R04432, EC 1.3.8.1). Catalysed by butyryl-CoA dehydrogenase: acdA (BSUW23_18360).
  3-Oxopropanoate => Acetyl-CoA. 3-Oxopropanoate + CoA + NAD+ <=> Acetyl-CoA + CO2 + NADH + H+ (R00705, EC 1.2.1.18, 1.2.1.27). Catalysed by malonate-semialdehyde dehydrogenase (acetylating) / methylmalonate-semialdehyde dehydrogenase: mmsA (BSUW23_19840).
  3-Oxopropanoate => Acetyl-CoA. 3-Oxopropanoate + CoA + NADP+ <=> Acetyl-CoA + CO2 + NADPH + H+ (R00706, EC 1.2.1.18). Catalysed by malonate-semialdehyde dehydrogenase (acetylating) / methylmalonate-semialdehyde dehydrogenase: mmsA.
  Propanoyl-CoA => (S)-Methylmalonyl-CoA. ATP + Propanoyl-CoA + HCO3- <=> ADP + Orthophosphate + (S)-Methylmalonyl-CoA (R01859, EC 6.4.1.3). Catalysed by propionyl-CoA carboxylase beta subunit: yqjD (BSUW23_11820).
  (S)-Methylmalonyl-CoA <=> (R)-Methylmalonyl-CoA. (R)-Methylmalonyl-CoA <=> (S)-Methylmalonyl-CoA (R02765, EC 5.1.99.1). Catalysed by methylmalonyl-CoA/ethylmalonyl-CoA epimerase: yqjC (BSUW23_11825).
  2-Methylcitrate => (Z)-But-2-ene-1,2,3-tricarboxylate. 2-Methylcitrate <=> (Z)-But-2-ene-1,2,3-tricarboxylate + H2O (R04424, EC 4.2.1.79). Catalysed by 2-methylcitrate dehydratase: prpD (BSUW23_11930).
  (2S,3R)-3-Hydroxybutane-1,2,3-tricarboxylate <=> Succinate. (2S,3R)-3-Hydroxybutane-1,2,3-tricarboxylate <=> Pyruvate + Succinate (R00409, EC 4.1.3.30). Catalysed by methylisocitrate lyase: prpB (BSUW23_11925).
  Propanoyl-CoA <=> Propionyladenylate. Propionyladenylate + CoA <=> AMP + Propanoyl-CoA (R00926, EC 6.2.1.1). Catalysed by acetyl-CoA synthetase: ytjI (BSUW23_14320), acsA (BSUW23_14385).
  Propionyladenylate <=> Propanoate. ATP + Propanoate <=> Diphosphate + Propionyladenylate (R01354, EC 6.2.1.1). Catalysed by acetyl-CoA synthetase: ytjI, acsA.
  Propanoyl phosphate <=> Propanoyl-CoA. Propanoyl-CoA + Orthophosphate <=> Propanoyl phosphate + CoA (R00921, EC 2.3.1.8). Catalysed by phosphate acetyltransferase: eutD (BSUW23_18600).
  Thiamin diphosphate + 2-Oxobutanoate => 2-(alpha-Hydroxypropyl)thiamine diphosphate. 2-Oxobutanoate + Thiamin diphosphate <=> 2-(alpha-Hydroxypropyl)thiamine diphosphate + CO2 (R10996, EC 1.2.4.4). Catalysed by 2-oxoisovalerate dehydrogenase E1 component subunit alpha: bkdAA (BSUW23_11890); 2-oxoisovalerate dehydrogenase E1 component subunit beta: bkdAB (BSUW23_11885).
  2-(alpha-Hydroxypropyl)thiamine diphosphate + Enzyme N6-(lipoyl)lysine <=> Enzyme N6-(S-propyldihydrolipoyl)lysine + Thiamin diphosphate (R10997, EC 1.2.4.4). Catalysed by 2-oxoisovalerate dehydrogenase E1 component subunit alpha: bkdAA; 2-oxoisovalerate dehydrogenase E1 component subunit beta: bkdAB.
  Enzyme N6-(S-propyldihydrolipoyl)lysine => Enzyme N6-(dihydrolipoyl)lysine + Propanoyl-CoA. Propanoyl-CoA + Enzyme N6-(dihydrolipoyl)lysine <=> CoA + Enzyme N6-(S-propyldihydrolipoyl)lysine (R10998, EC 2.3.1.168). Catalysed by 2-oxoisovalerate dehydrogenase E2 component (dihydrolipoyl transacylase): bkdB (BSUW23_11880).
  Enzyme N6-(dihydrolipoyl)lysine => Enzyme N6-(lipoyl)lysine. Enzyme N6-(dihydrolipoyl)lysine + NAD+ <=> Enzyme N6-(lipoyl)lysine + NADH + H+ (R07618, EC 1.8.1.4). Catalysed by dihydrolipoyl dehydrogenase: lpdV (BSUW23_11895), acoL (BSUW23_04105), pdhD (BSUW23_07515).
  Propanoate <=> Propanoyl phosphate. ATP + Propanoate <=> ADP + Propanoyl phosphate (R01353, EC 2.7.2.1). Catalysed by acetate kinase: ackA (BSUW23_14275).
  Propenoyl-CoA => Propanoyl-CoA. Propanoyl-CoA + NADP+ <=> Propenoyl-CoA + NADPH + H+ (R00919, EC 1.3.1.-). Catalysed by acrylyl-CoA reductase (NADPH): yhfP (BSUW23_05225).
  beta-Alanine <=> 3-Oxopropanoate. beta-Alanine + 2-Oxoglutarate <=> 3-Oxopropanoate + L-Glutamate (R00908, EC 2.6.1.19). Catalysed by 4-aminobutyrate aminotransferase / (S)-3-amino-2-methylpropionate transaminase / 5-aminovalerate transaminase: gabT (BSUW23_02015).
  Acetyl-CoA => Malonyl-CoA. ATP + Acetyl-CoA + HCO3- <=> ADP + Orthophosphate + Malonyl-CoA (R00742, EC 6.4.1.2). Catalysed by acetyl-CoA carboxylase, biotin carboxylase subunit: accC (BSUW23_12050), yngH (BSUW23_09405); acetyl-CoA carboxylase carboxyl transferase subunit alpha: accA (BSUW23_14195); acetyl-CoA carboxylase carboxyl transferase subunit beta: accD (BSUW23_14200); acetyl-CoA carboxylase biotin carboxyl carrier protein: accB (BSUW23_12055), yngHB (BSUW23_09400).
  (S)-Methylmalonate semialdehyde => Propanoyl-CoA. (S)-Methylmalonate semialdehyde + CoA + NAD+ <=> Propanoyl-CoA + CO2 + NADH + H+ (R00935, EC 1.2.1.27). Catalysed by malonate-semialdehyde dehydrogenase (acetylating) / methylmalonate-semialdehyde dehydrogenase: mmsA.
  Succinate <=> Succinyl-CoA. ATP + Succinate + CoA <=> ADP + Orthophosphate + Succinyl-CoA (R00405, EC 6.2.1.5). Catalysed by succinyl-CoA synthetase alpha subunit: sucD (BSUW23_08290); succinyl-CoA synthetase beta subunit: sucC (BSUW23_08285).
  2-Hydroxybutanoic acid <=> 2-Oxobutanoate. 2-Hydroxybutanoic acid + NAD+ <=> 2-Oxobutanoate + NADH + H+ (R01000, EC 1.1.1.27). Catalysed by L-lactate dehydrogenase: ldh (BSUW23_01560).
  Glycerone phosphate => Methylglyoxal. Glycerone phosphate <=> Methylglyoxal + Orthophosphate (R01016, EC 4.2.3.3). Catalysed by methylglyoxal synthase: mgsA (BSUW23_11025).
  (S)-Lactaldehyde <=> Methylglyoxal. (S)-Lactaldehyde + NADP+ <=> Methylglyoxal + NADPH + H+ (R02260, EC 1.1.1.283). Catalysed by methylglyoxal/glyoxal reductase: yvgN (BSUW23_16365), ytbE (BSUW23_14120).

[Modules complete in this genome]
  Methylcitrate cycle (M00982)
